Cardiolipin Biosynthesis CL(i-13:0/i-12:0/18:2(9Z,11Z)/i-21:0) (SMP0056900, PW057821)

Organism: Homo sapiens
Category: Metabolite Pathway / Disease

Reactions:
1. NADH + Dihydroxyacetone phosphate + Hydrogen Ion => NAD + Glycerol 3-phosphate; catalyst: Glycerol-3-phosphate dehydrogenase [NAD(+)], cytoplasmic (GPD1)
2. Isotridecanoyl-CoA + Glycerol 3-phosphate => Coenzyme A + LPA(i-13:0/0:0); catalyst: Glycerol-3-phosphate acyltransferase 1, mitochondrial (GPAM)
3. LPA(i-13:0/0:0) + Isododecanoyl-CoA => Coenzyme A + PA(i-13:0/i-12:0); catalyst: 1-acyl-sn-glycerol-3-phosphate acyltransferase epsilon (AGPAT5)
4. Cytidine triphosphate + PA(i-13:0/i-12:0) => CDP-DG(i-13:0/i-12:0) + Pyrophosphate; catalyst: Phosphatidate cytidylyltransferase 2 (CDS2); EC 2.7.7.41
5. CDP-DG(i-13:0/i-12:0) + Glycerol 3-phosphate => Cytidine monophosphate + PGP(i-13:0/i-12:0); catalyst: CDP-diacylglycerol--glycerol-3-phosphate 3-phosphatidyltransferase, mitochondrial (PGS1); EC 2.7.8.5
6. Water + PGP(i-13:0/i-12:0) => PG(i-13:0/i-12:0) + Phosphate; catalyst: Phosphatidylglycerophosphatase and protein-tyrosine phosphatase 1 (PTPMT1)
7. PG(i-13:0/i-12:0) + CDP-DG(18:2(9Z,11Z)/i-21:0) => Cytidine monophosphate + CL(i-13:0/i-12:0/18:2(9Z,11Z)/i-21:0); catalyst: Cardiolipin synthase (CRLS1)

Linked pathways:
Glycolysis via Dihydroxyacetone phosphate

Proteins:
Phosphatidate cytidylyltransferase 2 (CDS2, O95674); Cardiolipin synthase (CRLS1, Q9UJA2); CDP-diacylglycerol--glycerol-3-phosphate 3-phosphatidyltransferase, mitochondrial (PGS1, Q32NB8); Glycerol-3-phosphate acyltransferase 1, mitochondrial (GPAM, Q9HCL2); Glycerol-3-phosphate dehydrogenase [NAD(+)], cytoplasmic (GPD1, P21695); Phosphatidylglycerophosphatase and protein-tyrosine phosphatase 1 (PTPMT1, Q8WUK0); 1-acyl-sn-glycerol-3-phosphate acyltransferase epsilon (AGPAT5, Q9NUQ2)

Metabolites:
CDP-DG(18:2(9Z,11Z)/i-21:0); CDP-DG(i-13:0/i-12:0); CL(i-13:0/i-12:0/18:2(9Z,11Z)/i-21:0); Coenzyme A; Cytidine monophosphate; Cytidine triphosphate; Dihydroxyacetone phosphate; Glycerol 3-phosphate; Hydrogen Ion; Isododecanoyl-CoA; Isotridecanoyl-CoA; LPA(i-13:0/0:0); NAD; NADH; PA(i-13:0/i-12:0); PG(i-13:0/i-12:0); PGP(i-13:0/i-12:0); Phosphate; Pyrophosphate; Water

Summary:
Cardiolipin (CL) is an important component of the inner mitochondrial membrane where it constitutes about 20% of the total lipid composition. It is essential for the optimal function of numerous enzymes that are involved in mitochondrial energy metabolism. (Wikipedia) Cardiolipin biosynthesis occurs mainly in the mitochondria, but there also exists an alternative synthesis route for CDP-diacylglycerol that takes place in the endoplasmic reticulum. This second route may supplement this pathway. All membrane-localized enzymes are coloured dark green in the image. First, dihydroxyacetone phosphate (or glycerone phosphate) from glycolysis is used by the cytosolic enzyme glycerol-3-phosphate dehydrogenase [NAD(+)] to synthesize sn-glycerol 3-phosphate. Second, the mitochondrial outer membrane enzyme glycerol-3-phosphate acyltransferase esterifies an acyl-group to the sn-1 position of sn-glycerol 3-phosphate to form 1-acyl-sn-glycerol 3-phosphate (lysophosphatidic acid or LPA). Third, the enzyme 1-acyl-sn-glycerol-3-phosphate acyltransferase converts LPA into phosphatidic acid (PA or 1,2-diacyl-sn-glycerol 3-phosphate) by esterifying an acyl-group to the sn-2 position of the glycerol backbone. PA is then transferred to the inner mitochondrial membrane to continue cardiolipin synthesis. Fourth, magnesium-dependent phosphatidate cytidylyltransferase catalyzes the conversion of PA into CDP-diacylglycerol. Fifth, CDP-diacylglycerol--glycerol-3-phosphate 3-phosphatidyltransferase synthesizes phosphatidylglycerophosphate (PGP). Sixth, phosphatidylglycerophosphatase and protein-tyrosine phosphatase dephosphorylates PGP to form phosphatidylglycerol (PG). Last, cardiolipin synthase catalyzes the synthesis of cardiolipin by transferring a phosphatidyl group from a second CDP-diacylglycerol to PG. It requires a divalent metal cation cofactor. Newly synthesized cardiolipins undergo remodeling, a process carried out by the enzyme tafazzin. A mutated tafazzin gene disrupts this post-synthetic remodeling and causes Barth syndrome (BTHS), an X-linked human disease (PMID: 16973164). BTHS patients seem to lack acyl specificity and consequently, many potential cardiolipin species can exist (PMID: 16226238).

References:
PMID 16678169, PMID 21173190, PMID 22409430, PMID 18238778, PMID 16460752, PMID 24549054, PMID 7772607, PMID 14702039, PMID 17974005